SRR9222316.asm1 (Gibbons-Lab/2021_microbiome_course_data): Methylglyoxal Metabolism
Organism: an organism or community that the file does not name
6 reactions and 8 genes.
The model file names no subsystems; reactions are grouped by the subsystem or pathway that their identifiers have in BiGG, VMH, KEGG or MetaCyc, so a group may be only a fragment of its pathway.

1. Aminoacetone:oxygen oxidoreductase(deaminating)(flavin-containing), EC 1.4.3.21, 1.4.3.4, 1.4.3.6
   Aminoacetone + H2O + O2 → Hydrogen peroxide + Methylglyoxal + Ammonium  (cytosol)
   Rhea 28186, 28187; KEGG R02529; MetaNetX MNXR95149

2. Aldose reductase (methylglyoxal), EC 1.1.1.-
   H+ + Methylglyoxal + Nicotinamide adenine dinucleotide phosphate - reduced → Acetol cytosol + Nicotinamide adenine dinucleotide phosphate  (cytosol)
   Genes: k141_44_30 or k141_57_52 or k141_65_98 or k141_67_67 or k141_76_87
   Rhea 27986, 27987; KEGG R02528; MetaNetX MNXR95788

3. D-Lactaldehyde:NAD+ 1-oxidoreductase, EC 1.1.1.78, 1.1.1.79
   H+ + Methylglyoxal + Nicotinamide adenine dinucleotide - reduced → D-Lactaldehyde + Nicotinamide adenine dinucleotide  (cytosol)
   Genes: k141_65_115
   Rhea 24528, 24529; KEGG R02527; MetaNetX MNXR101008

4. Lacaldehyde reductase (R-propane-1,2-diol forming), EC 1.1.1.77
   H+ + D-Lactaldehyde + Nicotinamide adenine dinucleotide - reduced ⇌ (R)-Propane-1,2-diol + Nicotinamide adenine dinucleotide  (cytosol)
   Rhea 23872, 23873; KEGG R03080; MetaNetX MNXR95713

5. Lactoylglutathione lyase, EC 4.4.1.5
   Reduced glutathione + Methylglyoxal → (R)-S-Lactoylglutathione  (cytosol)
   Genes: k141_12_18 or k141_76_11
   Rhea 19069, 19070; KEGG R02530; MetaNetX MNXR100355

6. Methylglyoxal synthase, EC 4.2.3.3
   Dihydroxyacetone phosphate → Methylglyoxal + Phosphate  (cytosol)
   Genes: none (spontaneous)
   Rhea 17937, 17938; KEGG R01016; MetaNetX MNXR101551